lane821s003043_bin.1.s (franciscozorrilla/soil_auxo), a genome-scale metabolic model of an organism or community that the file does not name: subsystems with one or two reactions
The model file names no subsystems; reactions are grouped by the subsystem or pathway that their identifiers have in BiGG, VMH, KEGG or MetaCyc, so a group may be only a fragment of its pathway.

Pantothenate and CoA biosynthesis
1. 2-dehydropantoate formaldehyde-lyase (3-methyl-2-oxobutanoate-forming), EC 2.1.2.11, 4.1.2.12
   2-Dehydropantoate <-> 3-Methyl-2-oxobutanoate + Formaldehyde  (cytosol)

Ubiquinone and other terpenoid-quinone biosynthesis
1. 2 succinyl 6 hydroxy 2 4 cyclohexadiene 1 carboxylate synthase, EC 2.2.1.9, 2.5.1.64, 4.1.1.71, 4.1.3.-, 4.2.99.20
   2-Oxoglutarate + H+ + Isochorismate <-> 2-Succinyl-6-hydroxy-2,4-cyclohexadiene-1-carboxylate + CO2 + Pyruvate  (cytosol)

Alanine, aspartate and glutamate metabolism
1. 3-Aminopropanoate 2-oxoglutarate aminotransferase
   2-Oxoglutarate + Beta-Alanine <-> L-Glutamate + Malonate semialdehyde  (cytosol)

Benzoate degradation
1. 3-oxoadipyl-CoA thiolase, EC 2.3.1.16, 2.3.1.174
   CoA + 3-Oxoadipyl-CoA -> Acetyl-CoA + Succinyl-CoA  (cytosol)
   Genes: NODE_10_length_99952_cov_1106_314703_38 or NODE_1_length_1164026_cov_983_242877_358

Cofactor and Prosthetic Group Biosynthesis, Thiamine Metabolism
1. 4 hydroxy benzyl alcohol dehydrogenase
   4-Hydroxy-benzyl alcohol + NAD+ <-> 4-Hydroxybenzaldehyde + H+ + NADH  (cytosol)

Glyoxylate Metabolism
1. 4HGLSD, EC 1.2.1.88
   L 4 Hydroxyglutamate semialdehyde + H2O + NAD+ <-> L erythro 4 Hydroxyglutamate + 2 H+ + NADH  (cytosol)
   Genes: NODE_3_length_430301_cov_1120_196463_196
2. Glycerate kinase, EC 2.7.1.31
   ATP + (R)-Glycerate -> 3-Phospho-D-glycerate + ADP + H+  (cytosol)
   Genes: NODE_1_length_1164026_cov_983_242877_840

Aminosugars metabolism
1. Phosphoacetylglucosamine mutase, EC 5.4.2.3
   N-Acetyl-D-glucosamine 6-phosphate <-> N-Acetyl-D-glucosamine 1-phosphate  (cytosol)

Selenoamino acid metabolism
1. O3-Acetyl-L-serine acetate-lyase (adding hydrogen sulfide), cytosol, EC 2.5.1.47
   O-Acetyl-L-serine + Selenide -> Acetate + Selenocysteine  (cytosol)
2. Selenocysteine lyase (nadph)
   NADPH + Selenocysteine -> L-Alanine + NADP+ + Selenide  (cytosol)
   Genes: NODE_5_length_165512_cov_1111_577496_26

Purine synthesis
1. Adenosine kinase
   Adenosine + DGTP -> AMP + DGDP + H+  (cytosol)

IMP Biosynthesis
1. Phosphoribosylaminoimidazole carboxylase, EC 4.1.1.21
   5-amino-1-(5-phospho-D-ribosyl)imidazole + CO2 <-> 5-amino-1-(5-phospho-D-ribosyl)imidazole-4-carboxylate + H+  (cytosol)
   Genes: NODE_2_length_616176_cov_1010_765517_169

Redox Metabolism
1. Aldehyde dehydrogenase  formaldehyde  NAD, EC 1.2.1.46
   Formaldehyde + H2O + NAD+ -> Formate + 2 H+ + NADH  (cytosol)
   Genes: NODE_2_length_616176_cov_1010_765517_431
2. CYTBD2
   2 H+ [cytosol] + Menaquinol 8 [cytosol] + 0.5 O2 [cytosol] -> H2O [cytosol] + 2 H+ [extracellular space] + Menaquinone 8 [cytosol]

Lysine degradation
1. ALDH_1
   H2O + (S)-Methylmalonate semialdehyde + NAD+ <-> 2 H+ + Methylmalonate + NADH  (cytosol)

Pentose and glucuronate interconversions
1. Arabinose reductase, EC 1.1.1.2, 1.1.1.21
   L-Arabinose + H+ + NADPH -> L Arabinitol + NADP+  (cytosol)
   Genes: NODE_1_length_1164026_cov_983_242877_606

Nicotinate and nicotinamide metabolism
1. L-aspartate oxidase, EC 1.4.1.21
   L-Aspartate + NAD+ -> 2 H+ + Iminoaspartate + NADH  (cytosol)
   Genes: NODE_1_length_1164026_cov_983_242877_475
2. NAPRTase (rev), EC 2.4.2.11
   H+ + Nicotinate + 5-Phospho-alpha-D-ribose 1-diphosphate <-> Nicotinate D-ribonucleotide + Diphosphate  (cytosol)

arsenate detoxification II
1. Arsenate reductase (thioredoxin), EC 1.20.4.1, 1.20.4.4
   Arsenate + Reduced thioredoxin + 2 H+ -> Arsenite + H2O + Oxidized thioredoxin  (cytosol)
   Genes: NODE_1_length_1164026_cov_983_242877_1043

ROS Detoxification
1. Catalase, EC 1.11.1.21, 1.11.1.6
   2 Hydrogen peroxide -> 2 H2O + O2  (cytosol)
   Genes: NODE_7_length_162255_cov_1109_776283_20

Carbohydrate Metabolism
1. Catechol oxygen 2 3-oxidoreductasedecyclizing
   Catechol + O2 -> 2-Hydroxymuconate semialdehyde  (cytosol)
2. Aldose 1-epimerase, EC 5.1.3.3
   Alpha D-glucose <-> D-Glucose  (cytosol)
   Genes: NODE_1_length_1164026_cov_983_242877_691

Sulfite metabolism
1. Cyanide sulfurtransferase, EC 2.8.1.1
   Hydrogen cyanide + Thiosulfate -> H+ + Sulfite + Thiocyanate  (cytosol)
   Genes: NODE_1_length_1164026_cov_983_242877_591

Purine metabolism
1. Deoxyadenosine kinase, EC 2.7.1.145, 2.7.1.74, 2.7.1.76
   ATP + Deoxyadenosine -> ADP + DAMP + H+  (cytosol)
2. Nucleoside diphosphate kinase  ATPIDP, EC 2.7.4.6
   ATP + IDP <-> ADP + ITP  (cytosol)
   Genes: NODE_1_length_1164026_cov_983_242877_52

Pyrimidine metabolism
1. DCTP deaminase, EC 3.5.4.13
   CTP + H2O + H+ -> Ammonium + UTP  (cytosol)

Folate biosynthesis
1. Dihydroneopterin aldolase
   Dihydroneopterin -> 2 Amino 4 hydroxy 6 hydroxymethyl 7 8 dihydropteridine + Glycolaldehyde  (cytosol)
   Genes: NODE_4_length_254064_cov_1076_679208_186
2. 5,6,7,8-Tetrahydrofolate:NADP+ oxidoreductase, EC 1.5.1.3
   Folate + 2 H+ + 2 NADPH -> 2 NADP+ + 5,6,7,8-Tetrahydrofolate  (cytosol)

Phenylacetyl-CoA pathway
1. 1,2-Dihydroxy-1,2-dihydrophenylacetyl-CoA Hydratase/Isomerase/Ketothiolase complex
   1,2-Dihydroxy-1,2-dihydrophenylacetyl-CoA + CoA + 2 H2O -> (3S)-3-Hydroxyadipyl-CoA + Acetyl-CoA + Hydrogen + H+  (cytosol)
   Genes: NODE_10_length_99952_cov_1106_314703_38 and NODE_10_length_99952_cov_1106_314703_41 and NODE_10_length_99952_cov_1106_314703_54
2. 3-hydroxyadipyl-CoA dehydrogenase
   (3S)-3-Hydroxyadipyl-CoA -> Hydrogen + 3-Oxoadipyl-CoA  (cytosol)
   Genes: NODE_10_length_99952_cov_1106_314703_54

Alternate Carbon and Nitrogen source, D Amino acids Metabolism
1. Methionine racemase
   L-Methionine <-> D-Methionine  (cytosol)

Alternate Carbon, Ascorbate and Aldarate Metabolism
1. Ketoglutarate semialdehyde dehydrogenase
   2 5 Dioxopentanoate + H2O + NADP+ <-> 2-Oxoglutarate + 2 H+ + NADPH  (cytosol)
2. Glucoronate dehydrogenase
   D-Glucuronate + H2O + NAD+ <-> D-Glucarate + 2 H+ + NADH  (cytosol)

Energy Production and Conversion
1. FADH2 dehydrogenase (menaquinone 7 as acceptor)
   FADH2 + Menaquinone 7 -> FAD + Menaquinol 7  (cytosol)

Fructose and mannose metabolism
1. D Fructose 1 phosphate D glyceraldehyde 3 phosphate lyase, EC 4.1.2.13
   D-Fructose 1-phosphate <-> Dihydroxyacetone phosphate + D-Glyceraldehyde  (cytosol)
2. D sorbitol dehydrogenase  D fructose producing, EC 1.1.1.14, 1.1.1.15
   NAD+ + D-Sorbitol -> D-Fructose + H+ + NADH  (cytosol)
   Genes: NODE_4_length_254064_cov_1076_679208_138

Iron uptake and metabolism
1. Ferripyoverdine complex formation  P putida KT2440 specific
   Iron (Fe3+) + Pyoverdine P putida specific <-> Ferrypyoverdine P putida KT2440 specific  (extracellular space)
   Genes: none (spontaneous)

Membrane bioenergetics
1. FMN reductase  NADPH dependent
   FMN C17H19N4O9P + H+ + NADPH -> Flavin mononucleotide reduced C17H21N4O9P + NADP+  (cytosol)
2. Nitrate reductase
   2 H+ [cytosol] + Menaquinol 7 [cytosol] + Nitrate [cytosol] -> H2O [cytosol] + 2 H+ [extracellular space] + Menaquinone 7 [cytosol] + Nitrite [cytosol]
   Genes: NODE_1_length_1164026_cov_983_242877_285 and NODE_1_length_1164026_cov_983_242877_286

Secondary transporters
1. GALt2_3
   Beta D-Galactose [extracellular space] + H+ [extracellular space] -> Beta D-Galactose [cytosol] + H+ [cytosol]
2. D sorbitol transport in via proton symport
   H+ [extracellular space] + D-Sorbitol [extracellular space] -> H+ [cytosol] + D-Sorbitol [cytosol]

Glucan Metabolism
1. Glucan hydrolysis by beta-1,4- and beta-1,3 glucosidase
   Beta-1,3/1,4-glucan (Barley, n=4, Glc beta1->3,4 Glc) + 3 H2O -> 4 D-Glucose  (cytosol)
   Genes: NODE_1_length_1164026_cov_983_242877_830 or NODE_3_length_430301_cov_1120_196463_163
2. Glucan hydrolysis by beta-1,4- and beta-1,3 glucosidase
   Beta-1,3/1,4-glucan (Barley, n=6, Glc beta1->3,4 Glc) + 5 H2O -> 6 D-Glucose  (cytosol)
   Genes: NODE_1_length_1164026_cov_983_242877_830 or NODE_3_length_430301_cov_1120_196463_163

DGLU transport
1. D glutamate transport in via proton symport
   D-Glutamate [extracellular space] + H+ [extracellular space] -> D-Glutamate [cytosol] + H+ [cytosol]

Glyoxylate and dicarboxylate metabolism
1. Glycolate oxidase, EC 1.1.3.15
   Glycolate + O2 -> Glyoxylate + Hydrogen peroxide  (cytosol)
2. Glyoxylate oxidase
   Glyoxylate + H2O + NAD+ -> 2 H+ + NADH + Oxalate  (cytosol)
   Genes: NODE_2_length_616176_cov_1010_765517_431

Calvin cycle/Pentose phosphate pathway
1. Glyoxalase I; Ni-dependent, EC 4.4.1.5
   (R)-S-Lactoylglutathione <-> Reduced glutathione + Methylglyoxal  (cytosol)
2. Phosphoketolase (fructose-6-phosphate utilizing)
   D-Fructose 6-phosphate + Phosphate -> Acetyl phosphate + D-Erythrose 4-phosphate + H2O  (cytosol)

Aromatic Compounds Degradation, Toluene Pathway
1. 2 hydroxymuconic semi aldehyde, EC 3.7.1.9
   2-Hydroxymuconate semialdehyde + H2O -> Formate + 2 H+ + 2-Oxopent-4-enoate  (cytosol)

Energy Metabolism
1. Hydrogenase (menaquinone8: 2 protons)
   Hydrogen [cytosol] + 2 H+ [cytosol] + Menaquinone 8 [cytosol] -> 2 H+ [extracellular space] + Menaquinol 8 [cytosol]

Central Metabolism
1. Inositol 2-dehydrogenase, EC 1.1.1.18
   Myo-Inositol + NAD+ -> 2-Inosose + H+ + NADH  (cytosol)
   Genes: NODE_1_length_1164026_cov_983_242877_850 or NODE_4_length_254064_cov_1076_679208_114 or NODE_4_length_254064_cov_1076_679208_228
2. 3-oxoacid CoA-transferase (Succinyl-CoA: acetoacetate), EC 2.8.3.5
   Acetoacetate + Succinyl-CoA <-> Acetoacetyl-CoA + Succinate  (cytosol)
   Genes: NODE_2_length_616176_cov_1010_765517_408

Fatty acid elongation
1. B-ketoacyl synthetase (palmitate, n-C16:0), EC 2.3.1.41, 2.3.1.85
   Acetyl-CoA + 20 H+ + 7 Malonyl CoA + 14 NADPH -> 7 CO2 + 8 CoA + 6 H2O + Hexadecanoate (n-C16:0) + 14 NADP+  (cytosol)
   Genes: (NODE_6_length_164943_cov_907_760132_29 and NODE_6_length_164943_cov_907_760132_79) or (NODE_6_length_164943_cov_907_760132_29 and NODE_6_length_164943_cov_907_760132_79 and NODE_6_length_164943_cov_907_760132_87)

Channel-type facilitator
1. Potassium transport out via proton antiport
   H+ [extracellular space] + Potassium [cytosol] -> H+ [cytosol] + Potassium [extracellular space]
   Genes: NODE_10_length_99952_cov_1106_314703_58 or NODE_10_length_99952_cov_1106_314703_61 or NODE_10_length_99952_cov_1106_314703_62 or NODE_10_length_99952_cov_1106_314703_63

Laminarine Metabolism
1. Laminaribiase
   H2O + Laminaribiose -> 2 D-Glucose  (cytosol)
   Genes: NODE_1_length_1164026_cov_983_242877_830 or NODE_3_length_430301_cov_1120_196463_163

Inositol Metabolism
1. Methylmalonate-semialdehyde dehydrogenase (malonic semialdehyde), EC 1.2.1.18, 1.2.1.27
   CoA + Malonate semialdehyde + NAD+ -> Acetyl-CoA + CO2 + NADH  (cytosol)
   Genes: NODE_5_length_165512_cov_1111_577496_86

Propanoate metabolism
1. (S)-Methylmalonate semialdehyde:NAD+ oxidoreductase (CoA-propanoylating), EC 1.2.1.27
   CoA + (S)-Methylmalonate semialdehyde + NAD+ -> CO2 + NADH + Propanoyl-CoA  (cytosol)

Lipid Metabolism
1. NAD diphosphatase, peroxisomal
   H2O + NAD+ <-> AMP + NMN + 2 H+  (cytosol)

beta-Alanine metabolism
1. Nalpha-(beta-alanyl)-L-histidine hydrolase IR
   L-Carnosine + H2O -> Beta-Alanine + L-Histidine  (cytosol)

Other
1. Ammomnium proton dissociation
   H+ + Ammonia <-> Ammonium  (cytosol)
   Genes: none (spontaneous)

Biomass and maintenance functions
1. Nucleoside-triphosphatase (ATP), EC 3.6.1.15, 3.6.1.3, 3.6.1.5, 3.6.1.8, 3.6.3.1, 3.6.3.10, 3.6.3.11, 3.6.3.12, 3.6.3.14, 3.6.3.15, 3.6.3.16, 3.6.3.17, 3.6.3.18, 3.6.3.19, 3.6.3.2, 3.6.3.20, 3.6.3.21, 3.6.3.22, 3.6.3.23, 3.6.3.24, 3.6.3.25, 3.6.3.26, 3.6.3.27, 3.6.3.28, 3.6.3.29, 3.6.3.3, 3.6.3.30, 3.6.3.31, 3.6.3.32, 3.6.3.33, 3.6.3.34, 3.6.3.35, 3.6.3.36, 3.6.3.37, 3.6.3.38, 3.6.3.39, 3.6.3.4, 3.6.3.40, 3.6.3.41, 3.6.3.42, 3.6.3.43, 3.6.3.44, 3.6.3.46, 3.6.3.47, 3.6.3.48, 3.6.3.49, 3.6.3.5, 3.6.3.50, 3.6.3.51, 3.6.3.52, 3.6.3.53, 3.6.3.54, 3.6.3.6, 3.6.3.7, 3.6.3.8, 3.6.3.9, 3.6.4.1, 3.6.4.10, 3.6.4.11, 3.6.4.12, 3.6.4.13, 3.6.4.2, 3.6.4.3, 3.6.4.4, 3.6.4.5, 3.6.4.6, 3.6.4.7, 3.6.4.8, 3.6.4.9
   ATP + H2O -> ADP + H+ + Phosphate  (cytosol)
   Genes: NODE_2_length_616176_cov_1010_765517_312 or NODE_9_length_120791_cov_1156_703796_79
2. ATP maintenance requirement, EC 3.6.1.15, 3.6.1.3, 3.6.1.5
   ATP + H2O -> ADP + H+ + Phosphate  (cytosol)

Aromatic Acid Breakdown
1. OPET decarboxylase
   5-Carboxy-2-oxohept-3-enedioate + H+ -> 2-Hydroxyhepta-2-4-dienedioate + CO2  (cytosol)
   Genes: NODE_1_length_1164026_cov_983_242877_337

Sulfur metabolism
1. PAPSSH, EC 3.6.2.2
   2 H+ + Adenosine 3',5'-bisphosphate + Sulfate <-> H2O + 3'-Phosphoadenylyl sulfate  (cytosol)
2. Thiosulfate Reductase, EC 2.8.1.3
   Oxidized glutathione + Hydrogen sulfide + Sulfite -> 2 Reduced glutathione + Thiosulfate  (cytosol)

Phenylalanine metabolism
1. Phenylacetyl-CoA oxygenase/reductase
   Hydrogen + O2 + Phenylacetyl-CoA -> 1,2-Dihydroxy-1,2-dihydrophenylacetyl-CoA  (cytosol)
   Genes: NODE_10_length_99952_cov_1106_314703_49 and NODE_10_length_99952_cov_1106_314703_50 and NODE_10_length_99952_cov_1106_314703_51 and NODE_10_length_99952_cov_1106_314703_52 and NODE_10_length_99952_cov_1106_314703_53
2. Phenylpyruvate:oxygen oxidoreductase (hydroxylating,decarboxylating), EC 1.13.11.27
   O2 + Phenylpyruvate -> 2-Hydroxyphenylacetate + CO2  (cytosol)
   Genes: NODE_1_length_1164026_cov_983_242877_854

Glyoxylate Biosynthesis
1. PHCHGS
   L 1 Pyrroline 3 hydroxy 5 carboxylate + H2O + H+ <-> L 4 Hydroxyglutamate semialdehyde  (cytosol)

Vitamins and Cofactor Biosynthesis
1. Phosphopantothenate-cysteine ligase, EC 6.3.2.5
   D-4'-Phosphopantothenate + CTP + L-Cysteine -> N-((R)-4-Phosphopantothenoyl)-L-cysteine + CDP + H+ + Phosphate  (cytosol)

Translation
1. Pseudouridylate synthase
   Alpha-D-Ribose 5-phosphate + Uracil -> H2O + Pseudouridine 5 phosphate  (cytosol)
   Genes: NODE_8_length_146543_cov_944_587099_74

Oxidoreduction of electron transfer metabolites
1. Succinyl-coA reductase (NADPH), EC 1.2.1.76
   H+ + NADPH + Succinyl-CoA <-> CoA + NADP+ + Succinic semialdehyde  (cytosol)
   Genes: NODE_5_length_165512_cov_1111_577496_34

Cofactor and Prosthetic Group Metabolism
1. O-succinylbenzoate-CoA ligase
   ATP + CoA + O-Succinylbenzoate -> AMP + Diphosphate + O-Succinylbenzoyl-CoA  (cytosol)
2. Hydrogen peroxide reductase (thioredoxin), EC 1.11.1.15, 1.11.1.16
   Hydrogen peroxide + Reduced thioredoxin -> 2 H2O + Oxidized thioredoxin  (cytosol)
   Genes: NODE_3_length_430301_cov_1120_196463_268 or NODE_6_length_164943_cov_907_760132_35 or (NODE_2_length_616176_cov_1010_765517_311 and NODE_2_length_616176_cov_1010_765517_477) or (NODE_2_length_616176_cov_1010_765517_311 and NODE_3_length_430301_cov_1120_196463_346)

Thiamine metabolism
1. Thiamine diphosphokinase, EC 2.7.6.2
   ATP + Thiamin -> AMP + H+ + Thiamine diphosphate  (cytosol)

Tryptophan metabolism
1. Tryptophan transaminase, EC 2.6.1.27
   2-Oxoglutarate + L-Tryptophan <-> L-Glutamate + Indolepyruvate  (cytosol)
   Genes: NODE_12_length_27461_cov_1149_925723_25 or NODE_3_length_430301_cov_1120_196463_345

Stickland Reaction
1. D-alanine transaminase, EC 2.6.1.21
   2-Oxoglutarate + D-Alanine <-> D-Glutamate + Pyruvate  (cytosol)

Phenylalanine, tyrosine and tryptophan biosynthesis
1. SKDH_1
   3-Dehydroshikimate + H+ + NADH -> NAD+ + Shikimate  (cytosol)